One subsystem of AGORA2 Actinobacillus pleuropneumoniae serovar 3 str JL03, a genome-scale metabolic model of Actinobacillus pleuropneumoniae serovar 3 str JL03, version 2.01: 28 reactions and 33 genes.

reaction | equation | compartment | EC | gene rule | PMID
homoserine O-trans-acetylase | Acetyl-CoA + L-homoserine <-> O-Acetyl-L-homoserine + CoA | cytosol | 2.3.1.31 | 434271.4.471.peg | -
O-Acetyl-L-homoserine acetate-lyase | O-Acetyl-L-homoserine + Reduced thioredoxin + thiosulfate(2-) <-> Acetate + H+ + L-homocysteine + Sulfite + Oxidized thioredoxin | cytosol | 2.5.1.49 | APJL_RS03420 | -
cysteine synthase (Thiosulfate) | O-Acetyl-L-serine + Reduced thioredoxin + thiosulfate(2-) <-> Acetate + L-cysteine + H+ + Sulfite + Oxidized thioredoxin | cytosol | 2.5.1.47 | APJL_RS01290 | -
Cysteine Desulfhydrase | L-cysteine + H2O -> Hydrogen sulfide + Ammonium + Pyruvate | cytosol | 4.4.1.1 | APJL_RS01685 or metC [WP_005596249.1] | -
cysteine synthase | O-Acetyl-L-serine + Hydrogen sulfide -> Acetate + L-cysteine + H+ | cytosol | 2.5.1.47 | 434271.4.257_5.peg | -
Cysteine Transaminase | 2-Oxoglutarate + L-cysteine <-> L-glutamate + 3-mercaptopyruvate | cytosol | 2.6.1.1, 2.6.1.3 | WP_005602237.1 | -
3-Mercaptopyruvate:Cyanide Sulfurtransferase | 3-mercaptopyruvate + Sulfite -> Pyruvate + thiosulfate(2-) | cytosol | 2.8.1.2 | bioB [WP_005595801.1] or APJL_RS00610 | -
3-sulfolactate bisulfite-lyase | 3-Sulfolactate <-> H+ + Pyruvate + Sulfite | cytosol | - | WP_005600229.1 or APJL_RS00930 | -
3-Mercaptolactate:NAD+ Oxidoreductase | 3-Mercaptolactate + NAD+ <-> H+ + 3-mercaptopyruvate + NADH | cytosol | 1.1.1.27 | APJL_RS09580 | -
3-Mercaptopyruvate Sulfurtransferase | hydrogen cyanide + 3-mercaptopyruvate -> H+ + Pyruvate + thiocyanate | cytosol | 2.8.1.2 | bioB [WP_005595801.1] or APJL_RS00610 | -
O-Acetyl-L-homoserine succinate-lyase (adding cysteine) | O-Acetyl-L-homoserine + L-cysteine -> Acetate + L-cystathionine + H+ | cytosol | 2.5.1.48 | 434271.4.683.peg | -
cystathionine b-lyase | L-cystathionine + H2O -> L-homocysteine + Ammonium + Pyruvate | cytosol | 4.4.1.8 | 434271.4.338_18.peg | -
Cystathionine Beta-Synthase | L-homocysteine + L-serine -> L-cystathionine + H2O | cytosol | 4.2.1.22 | 434271.4.257_5.peg | -
O-succinylhomoserine lyase reversible | L-cysteine + O-Succinyl-L-homoserine <-> L-cystathionine + H+ + Succinate | cytosol | 4.2.99.9 | WP_012262920.1 or APJL_RS03320 | -
homocysteine S-methyltransferase | S-Adenosyl-L-methionine + L-homocysteine -> S-Adenosyl-L-homocysteine + H+ + L-methionine | cytosol | 2.1.1.10 | 434271.4.1094.peg | -
Methyltransferase | 5 Methyltetrahydropteroyltri L glutamate + S-Adenosyl-L-homocysteine + H+ <-> S-Adenosyl-L-methionine + Tetrahydropteroyltri L glutamate | cytosol | 2.1.1.- | APJL_RS05795 or DRF63_RS01675 [WP_005596247.1] or WP_012263120.1 | -
S-adenosyl-L-methionine:S-adenosyl-L-methionine 3-amino-3-carboxypropyltransferase | 3 S-Adenosyl-L-methionine <-> 3 5-Methylthioadenosine + 4 H+ + Nicotianamine | cytosol | - | APJL_RS01290 | -
S-adenosylhomocysteine nucleosidase reversible | S-Adenosyl-L-homocysteine + H2O <-> Adenine + S-Ribosyl-L-homocysteine | cytosol | 3.2.2.9 | APJL_RS08410 and APJL_RS08410 | -
S-ribosylhomocysteine cleavage enzyme | S-Ribosyl-L-homocysteine -> 4,5-dihydroxy-2,3-pentanedione + L-homocysteine | cytosol | 4.4.1.21 | APJL_RS06060 or luxS [WP_005598178.1] | -
Homocysteine Methyltransferase | L-homocysteine + S-Methyl-L-methionine -> H+ + 2 L-methionine | cytosol | 2.1.1.10 | APJL_RS05390 or DRF63_RS05930 [WP_005597940.1] | -
Methionine Adenosyltransferase | ATP + H2O + L-methionine -> S-Adenosyl-L-methionine + phosphate + Diphosphate | cytosol | 2.5.1.6 | APJL_RS05385 | -
L-methionine-S-oxide reductase, reversible | L-Methionine Sulfoxide + Reduced thioredoxin <-> H2O + L-methionine + Oxidized thioredoxin | cytosol | 1.8.4.13, 1.8.4.14 | APJL_RS05115 | -
5 methyltetrahydropteroyltriglutamate homocysteine S methyltransferase | 5 Methyltetrahydropteroyltri L glutamate + L-homocysteine -> L-methionine + Tetrahydropteroyltri L glutamate | cytosol | 2.1.1.14 | 434271.4.1169_18.peg or 434271.4.865_20.peg | -
O-succinylhomoserine lyase (H2S), irreversible | Hydrogen sulfide + O-Succinyl-L-homoserine -> H+ + L-homocysteine + Succinate | cytosol | 4.2.99.9 | APJL_RS03420 | -
RE3009C | Phosphoadenosine phosphosulfate + Reduced thioredoxin -> 2 H+ + adenosine 3,5-bismonophosphate(4-) + Sulfite + Oxidized thioredoxin | cytosol | - | APJL_RS09550 and APJL_RS09550 | -
Serine acetyltransferase (EC 2.3.1.30) | Acetyl-CoA + L-serine -> O-Acetyl-L-serine + CoA | cytosol | 2.3.1.30 | 434271.4.1530_1.peg or 434271.4.917_2.peg | -
O-succinylhomoserine lyase (elimination) | H2O + O-Succinyl-L-homoserine -> 2-Oxobutanoate + H+ + Ammonium + Succinate | cytosol | - | APJL_RS03320 or WP_012262920.1 | -
L-Serine Ammonia-Lyase Ec:4.3.1.17 | L-serine -> Ammonium + Pyruvate | cytosol | 4.3.1.17 | APJL_RS04260 and APJL_RS04260 | -

Genes: APJL_RS05795, DRF63_RS01675, WP_012263120.1, APJL_RS08410, APJL_RS03420, APJL_RS01290, APJL_RS01685, metC, 434271.4.257_5.peg, WP_005602237.1, 434271.4.338_18.peg, 434271.4.1094.peg, APJL_RS05390, DRF63_RS05930, bioB, APJL_RS00610, 434271.4.471.peg, APJL_RS09580, APJL_RS05385, 434271.4.683.peg, APJL_RS05115, 434271.4.1169_18.peg, 434271.4.865_20.peg, APJL_RS09550, APJL_RS06060, luxS, 434271.4.1530_1.peg, 434271.4.917_2.peg, WP_012262920.1, APJL_RS03320, WP_005600229.1, APJL_RS00930, APJL_RS04260

Subsystem: Methionine and cysteine metabolism